One subsystem of L_plantarum (behzadk/ParaGEM), a genome-scale metabolic model of an organism or community that the file does not name: 4 reactions and 6 genes.
The model file names no subsystems; reactions are grouped by the subsystem or pathway that their identifiers have in BiGG, VMH, KEGG or MetaCyc, so a group may be only a fragment of its pathway.

1. Oxoglutarate dehydrogenase (dihydrolipoamide S-succinyltransferase), EC 2.3.1.61
   Coenzyme A + S Succinyldihydrolipoamide → Succinyl-CoA + Dihydrolipoamide  (cytosol)

2. Citrate lyase, EC 4.1.3.6
   Citrate → Acetate + Oxaloacetate  (cytosol)
   Genes: CCC78507_1 and CCC78508_1 and CCC78509_1

3. Malate dehydrogenase, EC 1.1.1.37
   L-Malate + Nicotinamide adenine dinucleotide ⇌ H+ + Nicotinamide adenine dinucleotide - reduced + Oxaloacetate  (cytosol)
   Genes: CCC79540_1 or CCC80185_1

4. Fumarase, EC 4.2.1.2
   Fumarate + H2O ⇌ L-Malate  (cytosol)
   Genes: CCC78510_1

Genes: CCC78507_1, CCC78508_1, CCC78509_1, CCC78510_1, CCC79540_1, CCC80185_1

Subsystem: Citric Acid Cycle